target_model_Cluster23_nrps_ladderane (kaist-sbml/gem): Drug metabolism - other enzymes
Organism: an organism or community that the file does not name
6 reactions and 5 genes.

1. S-adenosyl-L-methionine:6-thioguanosine monophosphate S-methyltransferase (R08246)
   H+ + S-Adenosyl-L-homocysteine + 6-Methylthioguanosine ⇌ 6-Thioguanosine + S-Adenosyl-L-methionine  (cytoplasm)
   Genes: SVEN_RS20095

2. S-adenosyl-L-methionine:6-mercaptopurin S-methyltransferase (R08236)
   H+ + 6-Methylmercaptopurine + S-Adenosyl-L-homocysteine ⇌ S-Adenosyl-L-methionine + 6-Mercaptopurine  (cytoplasm)
   Genes: SVEN_RS20095

3. S-adenosyl-L-methionine:6-thioinosine 5'-monophosphate S-methyltransferase (R08239)
   S-Adenosyl-L-homocysteine + 6-Methylthiopurine + H+ ⇌ S-Adenosyl-L-methionine + 6-Thioinosine-5'-monophosphate  (cytoplasm)
   Genes: SVEN_RS20095

4. acetyl-CoA: isoniazid N-acetyltransferase (R08248)
   N-Acetylisoniazid + CoA ⇌ Isoniazid + Acetyl-CoA  (cytoplasm)
   Genes: SVEN_RS36435 or SVEN_RS11535 or SVEN_RS27220

5. acetyl-CoA:acetylhydrazine N-acetyltransferase (R08250)
   N,N'-Diacetylhydrazine + CoA ⇌ Acetylhydrazine + Acetyl-CoA  (cytoplasm)
   Genes: SVEN_RS36435 or SVEN_RS11535 or SVEN_RS27220

6. ATP:5-fluorouridine 5'-phosphotransferase (R08232)
   H+ + 5-Fluorouridine + ADP ⇌ 5-Fluorouridine + ATP  (cytoplasm)
   Genes: SVEN_RS07895

Genes: SVEN_RS20095, SVEN_RS36435, SVEN_RS11535, SVEN_RS27220, SVEN_RS07895